Formation and hydrolysis of cholesterol esters in Homo sapiens
Subsystem of blankName (saracardoso/Metabolic_Models), a genome-scale metabolic model of Homo sapiens. It holds 173 reactions and 4 genes.

reaction | equation | compartment | EC | gene rule | PMID
MAR03538 | cholesterol-ester-laur + H2O -> cholesterol + H+ + lauric acid | lysosome | 3.1.1.13 | LIPA or CEL | - Closed in the default model.
MAR03539 | cholesterol-ester-tridec + H2O -> cholesterol + H+ + tridecylic acid | lysosome | 3.1.1.13 | LIPA or CEL | - Closed in the default model.
MAR03540 | cholesterol-ester-myrist + H2O -> cholesterol + H+ + myristic acid | lysosome | 3.1.1.13 | LIPA or CEL | - Closed in the default model.
MAR03541 | cholesterol-ester-9-tetrade + H2O -> (9E)-tetradecenoic acid + cholesterol + H+ | lysosome | 3.1.1.13 | LIPA or CEL | - Closed in the default model.
MAR03542 | cholesterol-ester-7-tetrade + H2O -> (7Z)-tetradecenoic acid + cholesterol + H+ | lysosome | 3.1.1.13 | LIPA or CEL | - Closed in the default model.
MAR03543 | cholesterol-ester-5-tetra + H2O -> cholesterol + H+ + physeteric acid | lysosome | 3.1.1.13 | LIPA or CEL | - Closed in the default model.
MAR03544 | cholesterol-ester-penta + H2O -> cholesterol + H+ + pentadecylic acid | lysosome | 3.1.1.13 | LIPA or CEL | - Closed in the default model.
MAR03545 | cholesterol-ester-palm + H2O -> cholesterol + H+ + palmitate | lysosome | 3.1.1.13 | LIPA or CEL | 11230747, 8112342 Closed in the default model.
MAR03546 | cholesterol-ester-7-hexa + H2O -> 7-palmitoleic acid + cholesterol + H+ | lysosome | 3.1.1.13 | LIPA or CEL | - Closed in the default model.
MAR03547 | cholesterol-ester-palmn + H2O -> cholesterol + H+ + palmitolate | lysosome | 3.1.1.13 | LIPA or CEL | - Closed in the default model.
MAR03548 | cholesterol-ester-hepta + H2O -> cholesterol + H+ + margaric acid | lysosome | 3.1.1.13 | LIPA or CEL | - Closed in the default model.
MAR03549 | cholesterol-ester-10-hepta + H2O -> (10Z)-heptadecenoic acid + cholesterol + H+ | lysosome | 3.1.1.13 | LIPA or CEL | - Closed in the default model.
MAR03550 | cholesterol-ester-9-heptade + H2O -> 9-heptadecylenic acid + cholesterol + H+ | lysosome | 3.1.1.13 | LIPA or CEL | - Closed in the default model.
MAR03551 | cholesterol-ester-stea + H2O -> cholesterol + H+ + stearate | lysosome | 3.1.1.13 | LIPA or CEL | 11230747, 8112342 Closed in the default model.
MAR03552 | cholesterol-ester-ol + H2O -> cholesterol + H+ + oleate | lysosome | 3.1.1.13 | LIPA or CEL | 11230747, 8112342 Closed in the default model.
MAR03553 | cholesterol-ester-13-octade + H2O -> (13Z)-octadecenoic acid + cholesterol + H+ | lysosome | 3.1.1.13 | LIPA or CEL | - Closed in the default model.
MAR03554 | cholesterol-ester-cis-vac + H2O -> cholesterol + cis-vaccenic acid + H+ | lysosome | 3.1.1.13 | LIPA or CEL | - Closed in the default model.
MAR03555 | cholesterol-ester-9-octa + H2O -> cholesterol + elaidate + H+ | lysosome | 3.1.1.13 | LIPA or CEL | - Closed in the default model.
MAR03556 | cholesterol-ester-7-octade + H2O -> (7Z)-octadecenoic acid + cholesterol + H+ | lysosome | 3.1.1.13 | LIPA or CEL | - Closed in the default model.
MAR03557 | cholesterol-ester-6,9-octa + H2O -> (6Z,9Z)-octadecadienoic acid + cholesterol + H+ | lysosome | 3.1.1.13 | LIPA or CEL | - Closed in the default model.
MAR03558 | cholesterol-ester-nanode + H2O -> cholesterol + H+ + nonadecylic acid | lysosome | 3.1.1.13 | LIPA or CEL | - Closed in the default model.
MAR03559 | cholesterol-ester-eico + H2O -> cholesterol + eicosanoate + H+ | lysosome | 3.1.1.13 | LIPA or CEL | - Closed in the default model.
MAR03560 | cholesterol-ester-13-eicose + H2O -> (13Z)-eicosenoic acid + cholesterol + H+ | lysosome | 3.1.1.13 | LIPA or CEL | - Closed in the default model.
MAR03561 | cholesterol-ester-11-eico + H2O -> cholesterol + cis-gondoic acid + H+ | lysosome | 3.1.1.13 | LIPA or CEL | - Closed in the default model.
MAR03562 | cholesterol-ester-9-eicose + H2O -> 9-eicosenoic acid + cholesterol + H+ | lysosome | 3.1.1.13 | LIPA or CEL | - Closed in the default model.
MAR03563 | cholesterol-ester-8,11-eico + H2O -> 8,11-eicosadienoic acid + cholesterol + H+ | lysosome | 3.1.1.13 | LIPA or CEL | - Closed in the default model.
MAR03564 | cholesterol-ester-5,8,11-eico + H2O -> cholesterol + H+ + mead acid | lysosome | 3.1.1.13 | LIPA or CEL | - Closed in the default model.
MAR03565 | cholesterol-ester-heneico + H2O -> cholesterol + H+ + henicosanoic acid | lysosome | 3.1.1.13 | LIPA or CEL | - Closed in the default model.
MAR03566 | cholesterol-ester-docosa + H2O -> behenic acid + cholesterol + H+ | lysosome | 3.1.1.13 | LIPA or CEL | - Closed in the default model.
MAR03567 | cholesterol-ester-13-docose + H2O -> cholesterol + cis-erucic acid + H+ | lysosome | 3.1.1.13 | LIPA or CEL | - Closed in the default model.
MAR03568 | cholesterol-ester-11-docose + H2O -> cholesterol + cis-cetoleic acid + H+ | lysosome | 3.1.1.13 | LIPA or CEL | - Closed in the default model.
MAR03569 | cholesterol-ester-trico + H2O -> cholesterol + H+ + tricosanoic acid | lysosome | 3.1.1.13 | LIPA or CEL | - Closed in the default model.
MAR03570 | cholesterol-ester-tetraco + H2O -> cholesterol + H+ + lignocerate | lysosome | 3.1.1.13 | LIPA or CEL | - Closed in the default model.
MAR03571 | cholesterol-ester-15-tetra + H2O -> cholesterol + H+ + nervonic acid | lysosome | 3.1.1.13 | LIPA or CEL | - Closed in the default model.
MAR03572 | cholesterol-ester-hexacosa + H2O -> cerotic acid + cholesterol + H+ | lysosome | 3.1.1.13 | LIPA or CEL | - Closed in the default model.
MAR03573 | cholesterol-ester-hexecose + H2O -> cholesterol + H+ + ximenic acid | lysosome | 3.1.1.13 | LIPA or CEL | - Closed in the default model.
MAR03574 | cholesterol-ester-linolen + H2O -> cholesterol + H+ + linolenate | lysosome | 3.1.1.13 | LIPA or CEL | - Closed in the default model.
MAR03575 | cholesterol-ester-6,9,12,15-octa + H2O -> cholesterol + H+ + stearidonic acid | lysosome | 3.1.1.13 | LIPA or CEL | - Closed in the default model.
MAR03576 | cholesterol-ester-8,11,14,17-eico + H2O -> cholesterol + H+ + omega-3-arachidonic acid | lysosome | 3.1.1.13 | LIPA or CEL | - Closed in the default model.
MAR03577 | cholesterol-ester-5,8,11,14,17-eico + H2O -> cholesterol + EPA + H+ | lysosome | 3.1.1.13 | LIPA or CEL | - Closed in the default model.
MAR03578 | cholesterol-ester-7,10,13,16,19-docosa + H2O -> cholesterol + DPA + H+ | lysosome | 3.1.1.13 | LIPA or CEL | - Closed in the default model.
MAR03579 | cholesterol-ester-9,12,15,18,21-tetra + H2O -> (9Z,12Z,15Z,18Z,21Z)-TPA + cholesterol + H+ | lysosome | 3.1.1.13 | LIPA or CEL | - Closed in the default model.
MAR03580 | cholesterol-ester-6,9,12,15,18,21-tetra + H2O -> (6Z,9Z,12Z,15Z,18Z,21Z)-THA + cholesterol + H+ | lysosome | 3.1.1.13 | LIPA or CEL | - Closed in the default model.
MAR03581 | cholesterol-ester-4,7,10,13,16,19-doco + H2O -> cholesterol + DHA + H+ | lysosome | 3.1.1.13 | LIPA or CEL | - Closed in the default model.
MAR03582 | cholesterol-ester-11,14,17-eico + H2O -> (11Z,14Z,17Z)-eicosatrienoic acid + cholesterol + H+ | lysosome | 3.1.1.13 | LIPA or CEL | - Closed in the default model.
MAR03583 | cholesterol-ester-13,16,19-doco + H2O -> 13,16,19-docosatrienoic acid + cholesterol + H+ | lysosome | 3.1.1.13 | LIPA or CEL | - Closed in the default model.
MAR03584 | cholesterol-ester-10,13,16,19-docosa + H2O -> 10,13,16,19-docosatetraenoic acid + cholesterol + H+ | lysosome | 3.1.1.13 | LIPA or CEL | - Closed in the default model.
MAR03585 | cholesterol-ester-12,15,18,21-tetracosa + H2O -> 12,15,18,21-tetracosatetraenoic acid + cholesterol + H+ | lysosome | 3.1.1.13 | LIPA or CEL | - Closed in the default model.
MAR03586 | cholesterol-ester-lin + H2O -> cholesterol + H+ + linoleate | lysosome | 3.1.1.13 | LIPA or CEL | 11230747, 8112342 Closed in the default model.
MAR03587 | cholesterol-ester-gamma-lin + H2O -> cholesterol + gamma-linolenate + H+ | lysosome | 3.1.1.13 | LIPA or CEL | - Closed in the default model.
MAR03588 | cholesterol-ester-dihomo-gamma + H2O -> cholesterol + dihomo-gamma-linolenate + H+ | lysosome | 3.1.1.13 | LIPA or CEL | - Closed in the default model.
MAR03589 | cholesterol-ester-arach + H2O -> arachidonate + cholesterol + H+ | lysosome | 3.1.1.13 | LIPA or CEL | 11230747, 8112342 Closed in the default model.
MAR03590 | cholesterol-ester-7,10,13,16-docosa + H2O -> adrenic acid + cholesterol + H+ | lysosome | 3.1.1.13 | LIPA or CEL | - Closed in the default model.
MAR03591 | cholesterol-ester-9,12,15,18-tetraco + H2O -> (9Z,12Z,15Z,18Z)-TTA + cholesterol + H+ | lysosome | 3.1.1.13 | LIPA or CEL | - Closed in the default model.
MAR03592 | cholesterol-ester-6,9,12,15,18-tetraco + H2O -> (6Z,9Z,12Z,15Z,18Z)-TPA + cholesterol + H+ | lysosome | 3.1.1.13 | LIPA or CEL | - Closed in the default model.
MAR03593 | cholesterol-ester-4,7,10,13,16-docosa + H2O -> (4Z,7Z,10Z,13Z,16Z)-DPA + cholesterol + H+ | lysosome | 3.1.1.13 | LIPA or CEL | - Closed in the default model.
MAR03594 | cholesterol-ester-11,14-eicosa + H2O -> (11Z,14Z)-eicosadienoic acid + cholesterol + H+ | lysosome | 3.1.1.13 | LIPA or CEL | - Closed in the default model.
MAR03595 | cholesterol-ester-13,16-docosa + H2O -> (13Z,16Z)-docosadienoic acid + cholesterol + H+ | lysosome | 3.1.1.13 | LIPA or CEL | - Closed in the default model.
MAR03596 | cholesterol-ester-10,13,16-docosa + H2O -> 10,13,16-docosatriynoic acid + cholesterol + H+ | lysosome | 3.1.1.13 | LIPA or CEL | - Closed in the default model.
MAR03625 | cholesterol + lauroyl-CoA -> cholesterol-ester-laur + CoA | endoplasmic reticulum | 2.3.1.26 | SOAT1 or SOAT2 | - Closed in the default model.
MAR03684 | cholesterol-ester-laur + H2O -> cholesterol + H+ + lauric acid | endoplasmic reticulum | 3.1.1.13 | LIPA or CEL | - Closed in the default model.
MAR03626 | cholesterol + tridecanoyl-CoA -> cholesterol-ester-tridec + CoA | endoplasmic reticulum | 2.3.1.26 | SOAT1 or SOAT2 | - Closed in the default model.
MAR03685 | cholesterol-ester-tridec + H2O -> cholesterol + H+ + tridecylic acid | endoplasmic reticulum | 3.1.1.13 | LIPA or CEL | - Closed in the default model.
MAR03627 | cholesterol + myristoyl-CoA -> cholesterol-ester-myrist + CoA | endoplasmic reticulum | 2.3.1.26 | SOAT1 or SOAT2 | - Closed in the default model.
MAR03686 | cholesterol-ester-myrist + H2O -> cholesterol + H+ + myristic acid | endoplasmic reticulum | 3.1.1.13 | LIPA or CEL | - Closed in the default model.
MAR03628 | (9E)-tetradecenoyl-CoA + cholesterol -> cholesterol-ester-9-tetrade + CoA | endoplasmic reticulum | 2.3.1.26 | SOAT1 or SOAT2 | - Closed in the default model.
MAR03687 | cholesterol-ester-9-tetrade + H2O -> (9E)-tetradecenoic acid + cholesterol + H+ | endoplasmic reticulum | 3.1.1.13 | LIPA or CEL | - Closed in the default model.
MAR03629 | (7Z)-tetradecenoyl-CoA + cholesterol -> cholesterol-ester-7-tetrade + CoA | endoplasmic reticulum | 2.3.1.26 | SOAT1 or SOAT2 | - Closed in the default model.
MAR03688 | cholesterol-ester-7-tetrade + H2O -> (7Z)-tetradecenoic acid + cholesterol + H+ | endoplasmic reticulum | 3.1.1.13 | LIPA or CEL | - Closed in the default model.
MAR03630 | 5-tetradecenoyl-CoA + cholesterol -> cholesterol-ester-5-tetra + CoA | endoplasmic reticulum | 2.3.1.26 | SOAT1 or SOAT2 | - Closed in the default model.
MAR03689 | cholesterol-ester-5-tetra + H2O -> cholesterol + H+ + physeteric acid | endoplasmic reticulum | 3.1.1.13 | LIPA or CEL | - Closed in the default model.
MAR03631 | cholesterol + pentadecanoyl-CoA -> cholesterol-ester-penta + CoA | endoplasmic reticulum | 2.3.1.26 | SOAT1 or SOAT2 | - Closed in the default model.
MAR03690 | cholesterol-ester-penta + H2O -> cholesterol + H+ + pentadecylic acid | endoplasmic reticulum | 3.1.1.13 | LIPA or CEL | - Closed in the default model.
MAR03632 | cholesterol + palmitoyl-CoA -> cholesterol-ester-palm + CoA | endoplasmic reticulum | 2.3.1.26 | SOAT1 or SOAT2 | 2760547, 7822296, 9242919 Closed in the default model.
MAR03691 | cholesterol-ester-palm + H2O -> cholesterol + H+ + palmitate | endoplasmic reticulum | 3.1.1.13 | LIPA or CEL | 11230747, 8112342 Closed in the default model.
MAR03633 | 7-hexadecenoyl-CoA + cholesterol -> cholesterol-ester-7-hexa + CoA | endoplasmic reticulum | 2.3.1.26 | SOAT1 or SOAT2 | - Closed in the default model.
MAR03692 | cholesterol-ester-7-hexa + H2O -> 7-palmitoleic acid + cholesterol + H+ | endoplasmic reticulum | 3.1.1.13 | LIPA or CEL | - Closed in the default model.
MAR03634 | cholesterol + palmitoleoyl-CoA -> cholesterol-ester-palmn + CoA | endoplasmic reticulum | 2.3.1.26 | SOAT1 or SOAT2 | 2760547, 7822296, 9242919 Closed in the default model.
MAR03693 | cholesterol-ester-palmn + H2O -> cholesterol + H+ + palmitolate | endoplasmic reticulum | 3.1.1.13 | LIPA or CEL | 11230747, 8112342 Closed in the default model.
MAR03635 | cholesterol + heptadecanoyl-CoA -> cholesterol-ester-hepta + CoA | endoplasmic reticulum | 2.3.1.26 | SOAT1 or SOAT2 | - Closed in the default model.
MAR03694 | cholesterol-ester-hepta + H2O -> cholesterol + H+ + margaric acid | endoplasmic reticulum | 3.1.1.13 | LIPA or CEL | - Closed in the default model.
MAR03636 | (10Z)-heptadecenoyl-CoA + cholesterol -> cholesterol-ester-10-hepta + CoA | endoplasmic reticulum | 2.3.1.26 | SOAT1 or SOAT2 | - Closed in the default model.
MAR03695 | cholesterol-ester-10-hepta + H2O -> (10Z)-heptadecenoic acid + cholesterol + H+ | endoplasmic reticulum | 3.1.1.13 | LIPA or CEL | - Closed in the default model.
MAR03637 | 9-heptadecenoyl-CoA + cholesterol -> cholesterol-ester-9-heptade + CoA | endoplasmic reticulum | 2.3.1.26 | SOAT1 or SOAT2 | - Closed in the default model.
MAR03696 | cholesterol-ester-9-heptade + H2O -> 9-heptadecylenic acid + cholesterol + H+ | endoplasmic reticulum | 3.1.1.13 | LIPA or CEL | - Closed in the default model.
MAR03638 | cholesterol + stearoyl-CoA -> cholesterol-ester-stea + CoA | endoplasmic reticulum | 2.3.1.26 | SOAT1 or SOAT2 | 2760547, 7822296, 9242919 Closed in the default model.
MAR03697 | cholesterol-ester-stea + H2O -> cholesterol + H+ + stearate | endoplasmic reticulum | 3.1.1.13 | LIPA or CEL | 11230747, 8112342 Closed in the default model.
MAR03639 | (13Z)-octadecenoyl-CoA + cholesterol -> cholesterol-ester-13-octade + CoA | endoplasmic reticulum | 2.3.1.26 | SOAT1 or SOAT2 | - Closed in the default model.
MAR03698 | cholesterol-ester-13-octade + H2O -> (13Z)-octadecenoic acid + cholesterol + H+ | endoplasmic reticulum | 3.1.1.13 | LIPA or CEL | - Closed in the default model.
MAR03640 | cholesterol + cis-vaccenoyl-CoA -> cholesterol-ester-cis-vac + CoA | endoplasmic reticulum | 2.3.1.26 | SOAT1 or SOAT2 | - Closed in the default model.
MAR03699 | cholesterol-ester-cis-vac + H2O -> cholesterol + cis-vaccenic acid + H+ | endoplasmic reticulum | 3.1.1.13 | LIPA or CEL | - Closed in the default model.
MAR03641 | cholesterol + oleoyl-CoA -> cholesterol-ester-ol + CoA | endoplasmic reticulum | 2.3.1.26 | SOAT1 or SOAT2 | 2760547, 7822296, 9242919 Closed in the default model.
MAR03700 | cholesterol-ester-ol + H2O -> cholesterol + H+ + oleate | endoplasmic reticulum | 3.1.1.13 | LIPA or CEL | 11230747, 8112342 Closed in the default model.
MAR03642 | (9E)-octadecenoyl-CoA + cholesterol -> cholesterol-ester-9-octa + CoA | endoplasmic reticulum | 2.3.1.26 | SOAT1 or SOAT2 | - Closed in the default model.
MAR03701 | cholesterol-ester-9-octa + H2O -> cholesterol + elaidate + H+ | endoplasmic reticulum | 3.1.1.13 | LIPA or CEL | - Closed in the default model.
MAR03643 | (7Z)-octadecenoyl-CoA + cholesterol -> cholesterol-ester-7-octade + CoA | endoplasmic reticulum | 2.3.1.26 | SOAT1 or SOAT2 | - Closed in the default model.
MAR03644 | (6Z,9Z)-octadecadienoyl-CoA + cholesterol -> cholesterol-ester-6,9-octa + CoA | endoplasmic reticulum | 2.3.1.26 | SOAT1 or SOAT2 | - Closed in the default model.
MAR03703 | cholesterol-ester-6,9-octa + H2O -> (6Z,9Z)-octadecadienoic acid + cholesterol + H+ | endoplasmic reticulum | 3.1.1.13 | LIPA or CEL | - Closed in the default model.
MAR03645 | cholesterol + nonadecanoyl-CoA -> cholesterol-ester-nanode + CoA | endoplasmic reticulum | 2.3.1.26 | SOAT1 or SOAT2 | - Closed in the default model.
MAR03704 | cholesterol-ester-nanode + H2O -> cholesterol + H+ + nonadecylic acid | endoplasmic reticulum | 3.1.1.13 | LIPA or CEL | - Closed in the default model.
MAR03646 | cholesterol + eicosanoyl-CoA -> cholesterol-ester-eico + CoA | endoplasmic reticulum | 2.3.1.26 | SOAT1 or SOAT2 | - Closed in the default model.
MAR03705 | cholesterol-ester-eico + H2O -> cholesterol + eicosanoate + H+ | endoplasmic reticulum | 3.1.1.13 | LIPA or CEL | - Closed in the default model.
MAR03647 | (13Z)-eicosenoyl-CoA + cholesterol -> cholesterol-ester-13-eicose + CoA | endoplasmic reticulum | 2.3.1.26 | SOAT1 or SOAT2 | - Closed in the default model.
MAR03706 | cholesterol-ester-13-eicose + H2O -> (13Z)-eicosenoic acid + cholesterol + H+ | endoplasmic reticulum | 3.1.1.13 | LIPA or CEL | - Closed in the default model.
MAR03648 | (11Z)-eicosenoyl-CoA + cholesterol -> cholesterol-ester-11-eico + CoA | endoplasmic reticulum | 2.3.1.26 | SOAT1 or SOAT2 | - Closed in the default model.
MAR03707 | cholesterol-ester-11-eico + H2O -> cholesterol + cis-gondoic acid + H+ | endoplasmic reticulum | 3.1.1.13 | LIPA or CEL | - Closed in the default model.
MAR03649 | 9-eicosenoyl-CoA + cholesterol -> cholesterol-ester-9-eicose + CoA | endoplasmic reticulum | 2.3.1.26 | SOAT1 or SOAT2 | - Closed in the default model.
MAR03708 | cholesterol-ester-9-eicose + H2O -> 9-eicosenoic acid + cholesterol + H+ | endoplasmic reticulum | 3.1.1.13 | LIPA or CEL | - Closed in the default model.
MAR03650 | (8Z,11Z)-eicosadienoyl-CoA + cholesterol -> cholesterol-ester-8,11-eico + CoA | endoplasmic reticulum | 2.3.1.26 | SOAT1 or SOAT2 | - Closed in the default model.
MAR03709 | cholesterol-ester-8,11-eico + H2O -> 8,11-eicosadienoic acid + cholesterol + H+ | endoplasmic reticulum | 3.1.1.13 | LIPA or CEL | - Closed in the default model.
MAR03651 | (5Z,8Z,11Z)-eicosatrienoyl-CoA + cholesterol -> cholesterol-ester-5,8,11-eico + CoA | endoplasmic reticulum | 2.3.1.26 | SOAT1 or SOAT2 | - Closed in the default model.
MAR03710 | cholesterol-ester-5,8,11-eico + H2O -> cholesterol + H+ + mead acid | endoplasmic reticulum | 3.1.1.13 | LIPA or CEL | - Closed in the default model.
MAR03652 | cholesterol + heneicosanoyl-CoA -> cholesterol-ester-heneico + CoA | endoplasmic reticulum | 2.3.1.26 | SOAT1 or SOAT2 | - Closed in the default model.
MAR03711 | cholesterol-ester-heneico + H2O -> cholesterol + H+ + henicosanoic acid | endoplasmic reticulum | 3.1.1.13 | LIPA or CEL | - Closed in the default model.
MAR03653 | cholesterol + docosanoyl-CoA -> cholesterol-ester-docosa + CoA | endoplasmic reticulum | 2.3.1.26 | SOAT1 or SOAT2 | - Closed in the default model.
MAR03712 | cholesterol-ester-docosa + H2O -> behenic acid + cholesterol + H+ | endoplasmic reticulum | 3.1.1.13 | LIPA or CEL | - Closed in the default model.
MAR03654 | (13Z)-docosenoyl-CoA + cholesterol -> cholesterol-ester-13-docose + CoA | endoplasmic reticulum | 2.3.1.26 | SOAT1 or SOAT2 | - Closed in the default model.
MAR03713 | cholesterol-ester-13-docose + H2O -> cholesterol + cis-erucic acid + H+ | endoplasmic reticulum | 3.1.1.13 | LIPA or CEL | - Closed in the default model.
MAR03655 | (11Z)-docosenoyl-CoA + cholesterol -> cholesterol-ester-11-docose + CoA | endoplasmic reticulum | 2.3.1.26 | SOAT1 or SOAT2 | - Closed in the default model.
MAR03714 | cholesterol-ester-11-docose + H2O -> cholesterol + cis-cetoleic acid + H+ | endoplasmic reticulum | 3.1.1.13 | LIPA or CEL | - Closed in the default model.
MAR03656 | cholesterol + tricosanoyl-CoA -> cholesterol-ester-trico + CoA | endoplasmic reticulum | 2.3.1.26 | SOAT1 or SOAT2 | - Closed in the default model.
MAR03715 | cholesterol-ester-trico + H2O -> cholesterol + H+ + tricosanoic acid | endoplasmic reticulum | 3.1.1.13 | LIPA or CEL | - Closed in the default model.
MAR03657 | cholesterol + tetracosanoyl-CoA -> cholesterol-ester-tetraco + CoA | endoplasmic reticulum | 2.3.1.26 | SOAT1 or SOAT2 | - Closed in the default model.
MAR03716 | cholesterol-ester-tetraco + H2O -> cholesterol + H+ + lignocerate | endoplasmic reticulum | 3.1.1.13 | LIPA or CEL | - Closed in the default model.
MAR03658 | (15Z)-tetracosenoyl-CoA + cholesterol -> cholesterol-ester-15-tetra + CoA | endoplasmic reticulum | 2.3.1.26 | SOAT1 or SOAT2 | - Closed in the default model.
MAR03717 | cholesterol-ester-15-tetra + H2O -> cholesterol + H+ + nervonic acid | endoplasmic reticulum | 3.1.1.13 | LIPA or CEL | - Closed in the default model.
MAR03659 | cholesterol + hexacosanoyl-CoA -> cholesterol-ester-hexacosa + CoA | endoplasmic reticulum | 2.3.1.26 | SOAT1 or SOAT2 | - Closed in the default model.
MAR03718 | cholesterol-ester-hexacosa + H2O -> cerotic acid + cholesterol + H+ | endoplasmic reticulum | 3.1.1.13 | LIPA or CEL | - Closed in the default model.
MAR03660 | cholesterol + hexacosenoyl-CoA -> cholesterol-ester-hexecose + CoA | endoplasmic reticulum | 2.3.1.26 | SOAT1 or SOAT2 | - Closed in the default model.
MAR03719 | cholesterol-ester-hexecose + H2O -> cholesterol + H+ + ximenic acid | endoplasmic reticulum | 3.1.1.13 | LIPA or CEL | - Closed in the default model.
MAR03661 | cholesterol + linolenoyl-CoA -> cholesterol-ester-linolen + CoA | endoplasmic reticulum | 2.3.1.26 | SOAT1 or SOAT2 | 2760547, 7822296, 9242919 Closed in the default model.
MAR03720 | cholesterol-ester-linolen + H2O -> cholesterol + H+ + linolenate | endoplasmic reticulum | 3.1.1.13 | LIPA or CEL | 11230747, 8112342 Closed in the default model.
MAR03662 | (6Z,9Z,12Z,15Z)-octadecatetraenoyl-CoA + cholesterol -> cholesterol-ester-6,9,12,15-octa + CoA | endoplasmic reticulum | 2.3.1.26 | SOAT1 or SOAT2 | - Closed in the default model.
MAR03721 | cholesterol-ester-6,9,12,15-octa + H2O -> cholesterol + H+ + stearidonic acid | endoplasmic reticulum | 3.1.1.13 | LIPA or CEL | - Closed in the default model.
MAR03663 | (8Z,11Z,14Z,17Z)-eicosatetraenoyl-CoA + cholesterol -> cholesterol-ester-8,11,14,17-eico + CoA | endoplasmic reticulum | 2.3.1.26 | SOAT1 or SOAT2 | - Closed in the default model.
MAR03722 | cholesterol-ester-8,11,14,17-eico + H2O -> cholesterol + H+ + omega-3-arachidonic acid | endoplasmic reticulum | 3.1.1.13 | LIPA or CEL | - Closed in the default model.
MAR03664 | (5Z,8Z,11Z,14Z,17Z)-eicosapentaenoyl-CoA + cholesterol -> cholesterol-ester-5,8,11,14,17-eico + CoA | endoplasmic reticulum | 2.3.1.26 | SOAT1 or SOAT2 | - Closed in the default model.
MAR03723 | cholesterol-ester-5,8,11,14,17-eico + H2O -> cholesterol + EPA + H+ | endoplasmic reticulum | 3.1.1.13 | LIPA or CEL | - Closed in the default model.
MAR03665 | (7Z,10Z,13Z,16Z,19Z)-docosapentaenoyl-CoA + cholesterol -> cholesterol-ester-7,10,13,16,19-docosa + CoA | endoplasmic reticulum | 2.3.1.26 | SOAT1 or SOAT2 | - Closed in the default model.
MAR03724 | cholesterol-ester-7,10,13,16,19-docosa + H2O -> cholesterol + DPA + H+ | endoplasmic reticulum | 3.1.1.13 | LIPA or CEL | - Closed in the default model.
MAR03666 | (9Z,12Z,15Z,18Z,21Z)-tetracosapentaenoyl-CoA + cholesterol -> cholesterol-ester-9,12,15,18,21-tetra + CoA | endoplasmic reticulum | 2.3.1.26 | SOAT1 or SOAT2 | - Closed in the default model.
MAR03725 | cholesterol-ester-9,12,15,18,21-tetra + H2O -> (9Z,12Z,15Z,18Z,21Z)-TPA + cholesterol + H+ | endoplasmic reticulum | 3.1.1.13 | LIPA or CEL | - Closed in the default model.
MAR03667 | (6Z,9Z,12Z,15Z,18Z,21Z)-tetracosahexaenoyl-CoA + cholesterol -> cholesterol-ester-6,9,12,15,18,21-tetra + CoA | endoplasmic reticulum | 2.3.1.26 | SOAT1 or SOAT2 | - Closed in the default model.
MAR03726 | cholesterol-ester-6,9,12,15,18,21-tetra + H2O -> (6Z,9Z,12Z,15Z,18Z,21Z)-THA + cholesterol + H+ | endoplasmic reticulum | 3.1.1.13 | LIPA or CEL | - Closed in the default model.
MAR03668 | (4Z,7Z,10Z,13Z,16Z,19Z)-docosahexaenoyl-CoA + cholesterol -> cholesterol-ester-4,7,10,13,16,19-doco + CoA | endoplasmic reticulum | 2.3.1.26 | SOAT1 or SOAT2 | - Closed in the default model.
MAR03727 | cholesterol-ester-4,7,10,13,16,19-doco + H2O -> cholesterol + DHA + H+ | endoplasmic reticulum | 3.1.1.13 | LIPA or CEL | - Closed in the default model.
MAR03669 | (11Z,14Z,17Z)-eicosatrienoyl-CoA + cholesterol -> cholesterol-ester-11,14,17-eico + CoA | endoplasmic reticulum | 2.3.1.26 | SOAT1 or SOAT2 | - Closed in the default model.
MAR03728 | cholesterol-ester-11,14,17-eico + H2O -> (11Z,14Z,17Z)-eicosatrienoic acid + cholesterol + H+ | endoplasmic reticulum | 3.1.1.13 | LIPA or CEL | - Closed in the default model.
MAR03670 | 13,16,19-docosatrienoyl-CoA + cholesterol -> cholesterol-ester-13,16,19-doco + CoA | endoplasmic reticulum | 2.3.1.26 | SOAT1 or SOAT2 | - Closed in the default model.
MAR03729 | cholesterol-ester-13,16,19-doco + H2O -> 13,16,19-docosatrienoic acid + cholesterol + H+ | endoplasmic reticulum | 3.1.1.13 | LIPA or CEL | - Closed in the default model.
MAR03671 | 10,13,16,19-docosatetraenoyl-CoA + cholesterol -> cholesterol-ester-10,13,16,19-docosa + CoA | endoplasmic reticulum | 2.3.1.26 | SOAT1 or SOAT2 | - Closed in the default model.
MAR03672 | 12,15,18,21-tetracosatetraenoyl-CoA + cholesterol -> cholesterol-ester-12,15,18,21-tetracosa + CoA | endoplasmic reticulum | 2.3.1.26 | SOAT1 or SOAT2 | - Closed in the default model.
MAR03673 | cholesterol + linoleoyl-CoA -> cholesterol-ester-lin + CoA | endoplasmic reticulum | 2.3.1.26 | SOAT1 or SOAT2 | 2760547, 7822296, 9242919 Closed in the default model.
MAR03732 | cholesterol-ester-lin + H2O -> cholesterol + H+ + linoleate | endoplasmic reticulum | 3.1.1.13 | LIPA or CEL | 11230747, 8112342 Closed in the default model.
MAR03674 | cholesterol + gamma-linolenoyl-CoA -> cholesterol-ester-gamma-lin + CoA | endoplasmic reticulum | 2.3.1.26 | SOAT1 or SOAT2 | 2760547, 7822296, 9242919 Closed in the default model.
MAR03733 | cholesterol-ester-gamma-lin + H2O -> cholesterol + gamma-linolenate + H+ | endoplasmic reticulum | 3.1.1.13 | LIPA or CEL | 11230747, 8112342 Closed in the default model.
MAR03675 | cholesterol + dihomo-gamma-linolenoyl-CoA -> cholesterol-ester-dihomo-gamma + CoA | endoplasmic reticulum | 2.3.1.26 | SOAT1 or SOAT2 | - Closed in the default model.
MAR03734 | cholesterol-ester-dihomo-gamma + H2O -> cholesterol + dihomo-gamma-linolenate + H+ | endoplasmic reticulum | 3.1.1.13 | LIPA or CEL | - Closed in the default model.
MAR03676 | arachidonyl-CoA + cholesterol -> cholesterol-ester-arach + CoA | endoplasmic reticulum | 2.3.1.26 | SOAT1 or SOAT2 | 2760547, 7822296, 9242919 Closed in the default model.
MAR03735 | cholesterol-ester-arach + H2O -> arachidonate + cholesterol + H+ | endoplasmic reticulum | 3.1.1.13 | LIPA or CEL | 11230747, 8112342 Closed in the default model.
MAR03677 | (7Z,10Z,13Z,16Z)-docosatetraenoyl-CoA + cholesterol -> cholesterol-ester-7,10,13,16-docosa + CoA | endoplasmic reticulum | 2.3.1.26 | SOAT1 or SOAT2 | - Closed in the default model.
MAR03736 | cholesterol-ester-7,10,13,16-docosa + H2O -> adrenic acid + cholesterol + H+ | endoplasmic reticulum | 3.1.1.13 | LIPA or CEL | - Closed in the default model.
MAR03678 | (9Z,12Z,15Z,18Z)-tetracosatetraenoyl-CoA + cholesterol -> cholesterol-ester-9,12,15,18-tetraco + CoA | endoplasmic reticulum | 2.3.1.26 | SOAT1 or SOAT2 | - Closed in the default model.
MAR03737 | cholesterol-ester-9,12,15,18-tetraco + H2O -> (9Z,12Z,15Z,18Z)-TTA + cholesterol + H+ | endoplasmic reticulum | 3.1.1.13 | LIPA or CEL | - Closed in the default model.
MAR03679 | (6Z,9Z,12Z,15Z,18Z)-tetracosapentaenoyl-CoA + cholesterol -> cholesterol-ester-6,9,12,15,18-tetraco + CoA | endoplasmic reticulum | 2.3.1.26 | SOAT1 or SOAT2 | - Closed in the default model.
MAR03738 | cholesterol-ester-6,9,12,15,18-tetraco + H2O -> (6Z,9Z,12Z,15Z,18Z)-TPA + cholesterol + H+ | endoplasmic reticulum | 3.1.1.13 | LIPA or CEL | - Closed in the default model.
MAR03680 | (4Z,7Z,10Z,13Z,16Z)-docosapentaenoyl-CoA + cholesterol -> cholesterol-ester-4,7,10,13,16-docosa + CoA | endoplasmic reticulum | 2.3.1.26 | SOAT1 or SOAT2 | - Closed in the default model.
MAR03739 | cholesterol-ester-4,7,10,13,16-docosa + H2O -> (4Z,7Z,10Z,13Z,16Z)-DPA + cholesterol + H+ | endoplasmic reticulum | 3.1.1.13 | LIPA or CEL | - Closed in the default model.
MAR03681 | (11Z,14Z)-eicosadienoyl-CoA + cholesterol -> cholesterol-ester-11,14-eicosa + CoA | endoplasmic reticulum | 2.3.1.26 | SOAT1 or SOAT2 | - Closed in the default model.
MAR03740 | cholesterol-ester-11,14-eicosa + H2O -> (11Z,14Z)-eicosadienoic acid + cholesterol + H+ | endoplasmic reticulum | 3.1.1.13 | LIPA or CEL | - Closed in the default model.
MAR03682 | (13Z,16Z)-docosadienoyl-CoA + cholesterol -> cholesterol-ester-13,16-docosa + CoA | endoplasmic reticulum | 2.3.1.26 | SOAT1 or SOAT2 | - Closed in the default model.
MAR03741 | cholesterol-ester-13,16-docosa + H2O -> (13Z,16Z)-docosadienoic acid + cholesterol + H+ | endoplasmic reticulum | 3.1.1.13 | LIPA or CEL | - Closed in the default model.
MAR03683 | 10,13,16-docosatrienoyl-CoA + cholesterol -> cholesterol-ester-10,13,16-docosa + CoA | endoplasmic reticulum | 2.3.1.26 | SOAT1 or SOAT2 | - Closed in the default model.